A KEGG organism pathway
Organism: Burkholderia pseudomallei NAU35A-3 (Prokaryotes > Bacteria > Betaproteobacteria > Burkholderia)
Genes are placed on KEGG's reference pathway by orthology. The organism may not use every step.

Reaction sequence 1
(1) Phosphoenolpyruvate + CO2 => Oxaloacetate. Orthophosphate + Oxaloacetate <=> H2O + Phosphoenolpyruvate + CO2 (R00345, EC 4.1.1.31). Catalysed by phosphoenolpyruvate carboxylase: BBU_1166.
(2) Oxaloacetate => (S)-Malate. (S)-Malate + NAD+ <=> Oxaloacetate + NADH + H+ (R00342, EC 1.1.1.37). Catalysed by malate dehydrogenase: mdh (BBU_4303).

Reaction sequence 2 (genes listed for only part of it)
(1) CO2 + D-Ribulose 1,5-bisphosphate => 3-Phospho-D-glycerate. Reaction R00024. No gene is listed for this step.
(2) 3-Phospho-D-glycerate => 3-Phospho-D-glyceroyl phosphate. ATP + 3-Phospho-D-glycerate <=> ADP + 3-Phospho-D-glyceroyl phosphate (R01512, EC 2.7.2.3). Catalysed by phosphoglycerate kinase: BBU_1383.
(3) 3-Phospho-D-glyceroyl phosphate => D-Glyceraldehyde 3-phosphate. D-Glyceraldehyde 3-phosphate + Orthophosphate + NAD+ <=> 3-Phospho-D-glyceroyl phosphate + NADH + H+ (R01061, EC 1.2.1.12). Catalysed by glyceraldehyde 3-phosphate dehydrogenase (phosphorylating): gap (BBU_2606).
(4) D-Glyceraldehyde 3-phosphate <=> Glycerone phosphate (R01015, EC 5.3.1.1). Catalysed by triosephosphate isomerase (TIM): tpiA (BBU_996).
(5) D-Glyceraldehyde 3-phosphate + Glycerone phosphate => D-Fructose 1,6-bisphosphate. D-Fructose 1,6-bisphosphate <=> Glycerone phosphate + D-Glyceraldehyde 3-phosphate (R01068, EC 4.1.2.13). Catalysed by fructose-bisphosphate aldolase, class II: fba (BBU_1381).
(6) D-Fructose 1,6-bisphosphate => D-Fructose 6-phosphate. D-Fructose 1,6-bisphosphate + H2O <=> D-Fructose 6-phosphate + Orthophosphate (R00762, EC 3.1.3.11). Catalysed by fructose-1,6-bisphosphatase I: BBU_3007.
(7) D-Fructose 6-phosphate + D-Glyceraldehyde 3-phosphate <=> D-Erythrose 4-phosphate + D-Xylulose 5-phosphate (R01067, EC 2.2.1.1). Catalysed by transketolase: tkt (BBU_2605), BBU_3341, BBU_3342.
(8) D-Erythrose 4-phosphate + Glycerone phosphate => Sedoheptulose 1,7-bisphosphate. Sedoheptulose 1,7-bisphosphate <=> Glycerone phosphate + D-Erythrose 4-phosphate (R01829, EC 4.1.2.13). Catalysed by fructose-bisphosphate aldolase, class II: fba.
(9) From the product of step 7: D-Erythrose 4-phosphate + D-Fructose 6-phosphate => Sedoheptulose 7-phosphate + D-Glyceraldehyde 3-phosphate. Sedoheptulose 7-phosphate + D-Glyceraldehyde 3-phosphate <=> D-Erythrose 4-phosphate + D-Fructose 6-phosphate (R08575, EC 2.2.1.2). Catalysed by transaldolase: tal (BBU_1093).
(10) From the product of step 8: Sedoheptulose 1,7-bisphosphate => Sedoheptulose 7-phosphate. Reaction R01845. No gene is listed for this step.
(11) Sedoheptulose 7-phosphate + D-Glyceraldehyde 3-phosphate <=> D-Ribose 5-phosphate + D-Xylulose 5-phosphate (R01641, EC 2.2.1.1). Catalysed by transketolase: tkt, BBU_3341, BBU_3342.
(12) D-Ribose 5-phosphate <=> D-Ribulose 5-phosphate (R01056, EC 5.3.1.6). Catalysed by ribose 5-phosphate isomerase A: rpiA (BBU_574); ribose 5-phosphate isomerase B: rpiB (BBU_5871).
(13) From the product of step 11: D-Xylulose 5-phosphate => D-Ribulose 5-phosphate. D-Ribulose 5-phosphate <=> D-Xylulose 5-phosphate (R01529, EC 5.1.3.1). Catalysed by ribulose-phosphate 3-epimerase: rpe (BBU_2501).
(14) D-Ribulose 5-phosphate => D-Ribulose 1,5-bisphosphate. Reaction R01523. No gene is listed for this step.

Further reactions
  (S)-Malate <=> Pyruvate + CO2. (S)-Malate + NADP+ <=> Pyruvate + CO2 + NADPH + H+ (R00216, EC 1.1.1.40). Catalysed by malate dehydrogenase (oxaloacetate-decarboxylating)(NADP+): BBU_2293, BBU_2599.

Name of this pathway: Carbon fixation in photosynthetic organisms - Burkholderia pseudomallei NAU35A-3
KEGG pathway bpsa00710
Class: Metabolism > Energy metabolism

Modules complete in this genome
  CAM (Crassulacean acid metabolism), dark (M00168)
